output (mishakula-group/BioEMMA_article): trehalose biosynthesis I
Organism: an organism or community that the file does not name
9 reactions and 2 genes.

reaction | equation | compartment | EC | gene rule | PMID
rxn00605_c0: UDPglucose:D-glucose-6-phosphate 1-alpha-D-glucosyltransferase | UDP-glucose + D-glucose-6-phosphate <-> UDP + Trehalose 6-phosphate | cytosol | 2.4.1.15 | BJKHBEAE_00094 | -
rxn02004_c0: Trehalose-6-phosphate phosphohydrolase | H2O + Trehalose 6-phosphate -> Phosphate + TRHL | cytosol | 3.1.3.12 | BJKHBEAE_00093 | -
rxn12303_c0: UDP-glucose:D-glucose-6-phosphate 1-alpha-D-glucosyltransferase | UDP-glucose + beta-D-Glucose 6-phosphate <-> UDP + Trehalose 6-phosphate | cytosol | 2.4.1.15 | BJKHBEAE_00094 | -
rxn15362_c0: UDPglucose:D-glucose-6-phosphate 1-alpha-D-glucosyltransferase | UDP-glucose + 6-O-phosphonato-alpha-D-glucopyranose <-> UDP + Trehalose 6-phosphate | cytosol | 2.4.1.15 | BJKHBEAE_00094 | -
rxn26560_c0: 6-O-mycolyl-trehalose-6-phosphatase | H2O + 6-O-mycolyl-trehalose-6-phosphate-c0 -> Phosphate + alpha,alpha'-Trehalose 6-mycolate | cytosol | 3.1.3.12 | BJKHBEAE_00093 | -
rxn26561_c0: 6-O-cis-methoxy-mycolyl-trehalose-6-phosphatase | H2O + 6-O-cis-methoxy-mycolyl-trehalose 6-phosphate -> Phosphate + trehalose-cis-methoxy-mono-mycolate | cytosol | 3.1.3.12 | BJKHBEAE_00093 | -
rxn26562_c0: 6-O-trans-methoxy-mycolyl-trehalose-6-phosphatase | H2O + 6-O-trans-methoxy-mycolyl-trehalose 6-phosphate -> Phosphate + trehalose-trans-methoxy-mono-mycolate | cytosol | 3.1.3.12 | BJKHBEAE_00093 | -
rxn26563_c0: 6-O-cis-keto-mycolyl-trehalose-6-phosphatase | H2O + 6-O-cis-keto-mycolyl-trehalose 6-phosphate -> Phosphate + trehalose-cis-keto-mono-mycolate | cytosol | 3.1.3.12 | BJKHBEAE_00093 | -
rxn26564_c0: 6-O-trans-keto-mycolyl-trehalose-6-phosphatase | H2O + 6-O-trans-keto-mycolyl-trehalose 6-phosphate -> Phosphate + trehalose-trans-keto-mono-mycolate | cytosol | 3.1.3.12 | BJKHBEAE_00093 | -